Nitrogen cycle - Corynebacterium pseudotuberculosis 1002
KEGG pathway cpk01310
Organism: Corynebacterium pseudotuberculosis 1002 (Prokaryotes > Bacteria > Actinomycetota > Corynebacterium)
Genes are placed on KEGG's reference pathway by orthology. The organism may not use every step.
Class: Pathway map

## Reactions
- Nitrite => Nitric oxide. Nitric oxide + H2O + Ferricytochrome c <=> Nitrite + Ferrocytochrome c + H+ (R00783, EC 1.7.2.1). Catalysed by nitrite reductase (NO-forming): CP1002_02820.
- Nitrite => Nitric oxide. Nitric oxide + H2O + Oxidized azurin <=> Nitrite + Reduced azurin + H+ (R00785, EC 1.7.2.1). Catalysed by nitrite reductase (NO-forming): CP1002_02820.
- Nitric oxide => Nitrous oxide. 2 Nitric oxide + 2 Ferrocytochrome c + 2 H+ <=> Nitrous oxide + 2 Ferricytochrome c + H2O (R00294, EC 1.7.2.5). Catalysed by nitric oxide reductase subunit B: CP1002_00655.
- Nitrite => Ammonia. Ammonia + 2 H2O + 6 Ferricytochrome c <=> Nitrite + 6 Ferrocytochrome c + 6 H+ (R05712, EC 1.7.2.2). Catalysed by nitrite reductase (cytochrome c-552): CP1002_03800; cytochrome c nitrite reductase small subunit: nrfH (CP1002_03795).
